One subsystem of PP2016-00593DR3_Data3Model_Photoautotrophy (Apolinario8/UC_projeto), a genome-scale metabolic model of an organism or community that the file does not name: 17 reactions and 6 genes.
The model file names no subsystems; reactions are grouped by the subsystem or pathway that their identifiers have in BiGG, VMH, KEGG or MetaCyc, so a group may be only a fragment of its pathway.

- 1-Aminocyclopropane-1-carboxylate + H2O <-> 2-Oxobutanoate + Ammonium in the chloroplast. 1-aminocyclopropane-1-carboxylate aminohydrolase (isomerizing), chloroplast (EC 3.5.99.7), encoded by maker_Scaffold_143-augustus-gene-0.210.
- 2-Oxobutanoate + CoA -> Formate + Propanoyl-CoA in the chloroplast. propanoyl-CoA:formate C-propanoyltransferase, chloroplast (EC 2.3.1, 2.3.1.54), no gene assigned.
- 1-Aminocyclopropane-1-carboxylate + H2O <-> 2-Oxobutanoate + Ammonium in the mitochondrion. 1-aminocyclopropane-1-carboxylate aminohydrolase (isomerizing), mitochondria (EC 3.5.99.7), encoded by maker_Scaffold_143-augustus-gene-0.210.
- 2-Oxobutanoate + CoA -> Formate + Propanoyl-CoA in the mitochondrion. propanoyl-CoA:formate C-propanoyltransferase, mitochondria (EC 2.3.1, 2.3.1.54), no gene assigned.
- FAD + Propanoyl-CoA <-> FADH2 + Propenoyl-CoA in the mitochondrion. Propanoyl-CoA:(acceptor) 2,3-oxidoreductase (EC 1.3.8.7), encoded by maker_Scaffold_149-augustus-gene-0.129.
- CoA + Propionyladenylate <-> AMP + H+ + Propanoyl-CoA in the mitochondrion. propionyladenylate:CoA propionyltransferase, encoded by maker_Scaffold_119-augustus-gene-0.91.
- ATP + Propionate (n-C3:0) <-> Propionyladenylate + Diphosphate in the mitochondrion. ATP:propanoate adenyltransferase, encoded by maker_Scaffold_119-augustus-gene-0.91.
- ATP + Propionate (n-C3:0) <-> ADP + Propanoyl phosphate in the chloroplast. ATP:propanoate phosphotransferase, chloroplast (EC 2.7.2.15), encoded by maker_Scaffold_1030-augustus-gene-0.12.
- CoA + Propanoyl phosphate -> Phosphate + Propanoyl-CoA in the chloroplast. propanoyl-CoA:phosphate propanoyltransferase, chloroplast (EC 2.3.1.222, 2.3.1.8), no gene assigned.
- ATP + Propionate (n-C3:0) <-> ADP + Propanoyl phosphate in the mitochondrion. ATP:propanoate phosphotransferase, mitochondria (EC 2.7.2.15), encoded by maker_Scaffold_1030-augustus-gene-0.12.
- CoA + Propanoyl phosphate -> Phosphate + Propanoyl-CoA in the mitochondrion. propanoyl-CoA:phosphate propanoyltransferase, mitochondria (EC 2.3.1.222, 2.3.1.8), no gene assigned.
- Malonyl-CoA -> Acetyl-CoA + CO2 in the cytoplasm. malonyl-CoA decarboxylase (EC 4.1.1.9), no gene assigned.
- H+ + Malonyl-CoA + NADPH <-> 3-oxopropionyl-CoA + H2O + NADP+ in the cytoplasm. 3-oxopropionyl-CoA:NAD+ oxidoreductase, no gene assigned.
- 3-oxopropionyl-CoA + H+ + NADPH <-> 3-Hydroxypropionyl-CoA + NADP+ in the cytoplasm. 3-hydroxypropionyl-CoA:NADP+ oxidoreductase (EC 1.1.1.-), no gene assigned.
- 3-Hydroxypropionyl-CoA <-> H2O + Propenoyl-CoA in the cytoplasm. 3-Hydroxypropionyl-CoA hydro-lyase (EC 4.2.1.116, 4.2.1.17), encoded by (maker_Scaffold_1108-snap-gene-0.33) or (maker_Scaffold_90-augustus-gene-0.15).
- ATP + CoA + Propionate (n-C3:0) -> AMP + H+ + Propanoyl-CoA + Diphosphate in the chloroplast. Propanoate:CoA ligase (AMP-forming), chloroplast (EC 6.2.1.17), encoded by maker_Scaffold_119-augustus-gene-0.91.
- ATP + CoA + Propionate (n-C3:0) -> AMP + H+ + Propanoyl-CoA + Diphosphate in the mitochondrion. Propanoate:CoA ligase (AMP-forming), mitochondria (EC 6.2.1.17), encoded by maker_Scaffold_119-augustus-gene-0.91.

Subsystem: Propanoate metabolism